# Cardiolipin Biosynthesis CL(a-13:0/i-13:0/16:0/i-21:0) (SMP0433399, PW448048)

Organism: Mus musculus
Category: Metabolite Pathway / Metabolic
Propagated by homology from PW386052

## Description
Cardiolipin (CL) is an important component of the inner mitochondrial membrane where it constitutes about 20% of the total lipid composition. It is essential for the optimal function of numerous enzymes that are involved in mitochondrial energy metabolism (Wikipedia). Cardiolipin biosynthesis occurs mainly in the mitochondria, but there also exists an alternative synthesis route for CDP-diacylglycerol that takes place in the endoplasmic reticulum. This second route may supplement this pathway. All membrane-localized enzymes are coloured dark green in the image. First, dihydroxyacetone phosphate (or glycerone phosphate) from glycolysis is used by the cytosolic enzyme glycerol-3-phosphate dehydrogenase [NAD(+)] to synthesize sn-glycerol 3-phosphate. Second, the mitochondrial outer membrane enzyme glycerol-3-phosphate acyltransferase esterifies an acyl-group to the sn-1 position of sn-glycerol 3-phosphate to form 1-acyl-sn-glycerol 3-phosphate (lysophosphatidic acid or LPA). Third, the enzyme 1-acyl-sn-glycerol-3-phosphate acyltransferase converts LPA into phosphatidic acid (PA or 1,2-diacyl-sn-glycerol 3-phosphate) by esterifying an acyl-group to the sn-2 position of the glycerol backbone. PA is then transferred to the inner mitochondrial membrane to continue cardiolipin synthesis. Fourth, magnesium-dependent phosphatidate cytidylyltransferase catalyzes the conversion of PA into CDP-diacylglycerol. Fifth, CDP-diacylglycerol--glycerol-3-phosphate 3-phosphatidyltransferase synthesizes phosphatidylglycerophosphate (PGP). Sixth, phosphatidylglycerophosphatase and protein-tyrosine phosphatase dephosphorylates PGP to form phosphatidylglycerol (PG). Last, cardiolipin synthase catalyzes the synthesis of cardiolipin by transferring a phosphatidyl group from a second CDP-diacylglycerol to PG. It requires a divalent metal cation cofactor.

## Reactions among these elements
1. Dihydroxyacetone phosphate + NADH => Glycerol 3-phosphate + NAD; catalysed by Glycerol-3-phosphate dehydrogenase [NAD(+)], cytoplasmic (Gpd1)
2. Anteisotridecanoyl-CoA + Glycerol 3-phosphate => Coenzyme A + LysoPA(a-13:0/0:0); catalysed by Glycerol-3-phosphate acyltransferase
3. LysoPA(a-13:0/0:0) + Isotridecanoyl-CoA => PA(a-13:0/i-13:0) + Coenzyme A; catalysed by 1-Acyl-sn-glycerol-3-phosphate acyltransferase epsilon
4. Cytidine triphosphate + PA(a-13:0/i-13:0) => Pyrophosphate + CDP-DG(a-13:0/i-13:0); catalysed by Phosphatidate cytidylyltransferase 2
5. CDP-DG(a-13:0/i-13:0) + Glycerol 3-phosphate => PGP(a-13:0/i-13:0) + Cytidine monophosphate; catalysed by CDP-diacylglycerol--glycerol-3-phosphate 3-phosphatidyltransferase, mitochondrial

## Proteins
Glycerol-3-phosphate dehydrogenase [NAD(+)], cytoplasmic (Gpd1, P13707); Glycerol-3-phosphate dehydrogenase [NAD(+)], cytoplasmic (Gpd1, Q5DTS5); 1-Acyl-sn-glycerol-3-phosphate acyltransferase epsilon (Agpat5, Q9D1E8); 1-acyl-sn-glycerol-3-phosphate acyltransferase epsilon (Agpat5, Q8CGN6); Phosphatidate cytidylyltransferase 2 (Cds2, Q99L43); Phosphatidate cytidylyltransferase 2 (Cds2, Q6NSU1); CDP-diacylglycerol--glycerol-3-phosphate 3-phosphatidyltransferase, mitochondrial (Pgs1, Q8BHF7); CDP-diacylglycerol--glycerol-3-phosphate 3-phosphatidyltransferase, mitochondrial (Pgs1, Q8R4R7); Phosphatidylglycerophosphatase and protein-tyrosine phosphatase 1 (Ptpmt1, Q66GT5); Phosphatidylglycerophosphatase and protein-tyrosine phosphatase 1 (Ptpmt1, Q9D622); Glycerol-3-phosphate acyltransferase; Cardiolipin synthase

## Genes in the diagram
Gpam, Crls1

## Metabolites
Anteisotridecanoyl-CoA; CDP-DG(a-13:0/i-13:0); Coenzyme A; Cytidine monophosphate; Cytidine triphosphate; Dihydroxyacetone phosphate; Glycerol 3-phosphate; Hydrogen Ion; Isotridecanoyl-CoA; LysoPA(a-13:0/0:0); NAD; NADH; PA(a-13:0/i-13:0); PG(16:0/16:0); PGP(a-13:0/i-13:0); Phosphate; Pyrophosphate; Water

## References
PMID 3027100, PMID 3755721, PMID 3015943, PMID 1721057, PMID 16682971, PMID 16141072